Nucleotides in an organism or community that the file does not name
Subsystem of ML_bin_26_pep (JianfengLiu1/Biohydrogen_GEMs_iMeta), a genome-scale metabolic model of an organism or community that the file does not name. It holds 3 reactions and 1 gene.
The model file names no subsystems; reactions are grouped by the subsystem or pathway that their identifiers have in BiGG, VMH, KEGG or MetaCyc, so a group may be only a fragment of its pathway.

reaction | equation | compartment | EC | gene rule | PMID
ADKd: Adenylate kinase (d form) | DAMP + DATP <-> 2 DADP | cytosol | - | ML_bin_26_GM001333 | -
ADPGLC: ADPglucose diphosphatase | ADPglucose + H2O -> AMP + D-Glucose 1-phosphate + 2 H+ | cytosol | 3.6.1.13, 3.6.1.21, 3.6.1.9 | - | -
CYTK2_1: Adenylate kinase | CTP + DCMP <-> CDP + DCDP | cytosol | - | - | -